A KEGG organism pathway
Organism: Mycobacterium tuberculosis HKBS1 (Prokaryotes > Bacteria > Actinomycetota > Mycobacterium)
Derived from the reference map by orthology, which does not show that the pathway is active here.

Reactions:
* L-4-Hydroxyphenylglycine + L-Arginine + L-Serine => Nocardicin G. 5 ATP + 3 L-4-Hydroxyphenylglycine + L-Arginine + L-Serine + H2O <=> 5 AMP + 5 Diphosphate + Nocardicin G + L-4-Hydroxyphenylglycyl-L-arginine (R10880). Catalysed by MbtH protein: mbtH (HKBS1_2514).
* L-Aspartate => 4-Phospho-L-aspartate. ATP + L-Aspartate <=> ADP + 4-Phospho-L-aspartate (R00480, EC 2.7.2.4). Catalysed by aspartate kinase: ask (HKBS1_3928).
* Sulfate => Adenylyl sulfate. ATP + Sulfate <=> Diphosphate + Adenylyl sulfate (R00529, EC 2.7.7.4). Catalysed by bifunctional enzyme CysN/CysC: cysN (HKBS1_1370); sulfate adenylyltransferase subunit 2: cysD (HKBS1_1369).
* Pyruvate + L-Aspartate 4-semialdehyde => (2S,4S)-4-Hydroxy-2,3,4,5-tetrahydrodipicolinate. L-Aspartate 4-semialdehyde + Pyruvate <=> (2S,4S)-4-Hydroxy-2,3,4,5-tetrahydrodipicolinate + H2O (R10147, EC 4.3.3.7). Catalysed by 4-hydroxy-tetrahydrodipicolinate synthase: dapA (HKBS1_2904).
* (2S,4S)-4-Hydroxy-2,3,4,5-tetrahydrodipicolinate => 2,3,4,5-Tetrahydrodipicolinate. 2,3,4,5-Tetrahydrodipicolinate + NAD+ + H2O <=> (2S,4S)-4-Hydroxy-2,3,4,5-tetrahydrodipicolinate + NADH + H+ (R04198, EC 1.17.1.8). Catalysed by 4-hydroxy-tetrahydrodipicolinate reductase: dapB (HKBS1_2925).
* (2S,4S)-4-Hydroxy-2,3,4,5-tetrahydrodipicolinate => 2,3,4,5-Tetrahydrodipicolinate. 2,3,4,5-Tetrahydrodipicolinate + NADP+ + H2O <=> (2S,4S)-4-Hydroxy-2,3,4,5-tetrahydrodipicolinate + NADPH + H+ (R04199, EC 1.17.1.8). Catalysed by 4-hydroxy-tetrahydrodipicolinate reductase: dapB.

Other genes on the map:
* asd (HKBS1_3927): aspartate-semialdehyde dehydrogenase [K00133; EC 1.2.1.11]

This pathway is Monobactam biosynthesis - Mycobacterium tuberculosis HKBS1.
KEGG pathway mtq00261
Class: Metabolism > Biosynthesis of other secondary metabolites

Monobactams are beta-lactam antibiotics containing a monocyclic beta-lactam nucleus, which is structurally different from penicillin and cephalosporin core structures with another fused ring. This diagram shows biosynthesis of nocardicin A, a naturally occurring monobactam, via the pentapeptide formed by condensation of L-4-hydroxyphenylglycine (L-pHPG), L-arginine and L-serine. Other naturally occurring monobactams are also shown but the biosynthetic pathway is not yet fully characterized. Sulfazecin and other 3-aminomonobactamic acid derivatives are derived from serine or threonine, and tabtoxinine-beta-lactam is a phytotoxin. Aztreonam, a synthetic monobactam originally isolated as SQ 26,180 from Chromobacterium violaceum, is the first clinically used monobactam.
